Glycerophospholipid metabolism in an organism or community that the file does not name (part 1 of 2)
Subsystem of ECOR11_model (tsuruubi/ECORMA), a genome-scale metabolic model of an organism or community that the file does not name. It holds 158 reactions and 27 genes.
The model file names no subsystems; reactions are grouped by the subsystem or pathway that their identifiers have in BiGG, VMH, KEGG or MetaCyc, so a group may be only a fragment of its pathway.

1. 2-acyl-glycerophospho-ethanolamine acyltransferase (n-C14:0)
   2-Acyl-sn-glycero-3-phosphoethanolamine (n-C14:0) + ATP + Tetradecanoate (n-C14:0) -> AMP + Phosphatidylethanolamine (ditetradecanoyl, n-C14:0) + Diphosphate  (cytosol)
   Genes: ECOR11_cds_1619
   MetaNetX MNXR94758

2. 2-acyl-glycerophospho-ethanolamine acyltransferase (n-C16:0), EC 2.3.1.40
   2-Acyl-sn-glycero-3-phosphoethanolamine (n-C16:0) + ATP + Hexadecanoate (n-C16:0) -> AMP + Phosphatidylethanolamine (dihexadecanoyl, n-C16:0) + Diphosphate  (cytosol)
   Genes: ECOR11_cds_1619
   MetaNetX MNXR94760

3. 2-acyl-glycerophospho-ethanolamine acyltransferase (n-C18:0), EC 2.3.1.40
   2-Acyl-sn-glycero-3-phosphoethanolamine (n-C18:0) + ATP + Octadecanoate (n-C18:0) -> AMP + Phosphatidylethanolamine (dioctadecanoyl, n-C18:0) + Diphosphate  (cytosol)
   Genes: ECOR11_cds_1619
   MetaNetX MNXR94762

4. 2-acyl-glycerophospho-ethanolamine acyltransferase (n-C18:1)
   2-Acyl-sn-glycero-3-phosphoethanolamine (n-C18:1) + ATP + Octadecenoate (n-C18:1) -> AMP + Phosphatidylethanolamine (dioctadec-11-enoyl, n-C18:1) + Diphosphate  (cytosol)
   Genes: ECOR11_cds_1619
   MetaNetX MNXR94763

5. 2-acyl-glycerophospho-glycerol acyltransferase (n-C14:0)
   2-Acyl-sn-glycero-3-phosphoglycerol (n-C14:0) + ATP + Tetradecanoate (n-C14:0) -> AMP + Phosphatidylglycerol (ditetradecanoyl, n-C14:0) + Diphosphate  (cytosol)
   Genes: ECOR11_cds_1619
   MetaNetX MNXR94772

6. 2-acyl-glycerophospho-glycerol acyltransferase (n-C16:0)
   2-Acyl-sn-glycero-3-phosphoglycerol (n-C16:0) + ATP + Hexadecanoate (n-C16:0) -> AMP + Phosphatidylglycerol (dihexadecanoyl, n-C16:0) + Diphosphate  (cytosol)
   Genes: ECOR11_cds_1619
   MetaNetX MNXR94774

7. 2-acyl-glycerophospho-glycerol acyltransferase (n-C18:0)
   2-Acyl-sn-glycero-3-phosphoglycerol (n-C18:0) + ATP + Octadecanoate (n-C18:0) -> AMP + Phosphatidylglycerol (dioctadecanoyl, n-C18:0) + Diphosphate  (cytosol)
   Genes: ECOR11_cds_1619
   MetaNetX MNXR94776

8. 2-acyl-glycerophospho-glycerol acyltransferase (n-C18:1)
   2-Acyl-sn-glycero-3-phosphoglycerol (n-C18:1) + ATP + Octadecenoate (n-C18:1) -> AMP + Phosphatidylglycerol (dioctadec-11-enoyl, n-C18:1) + Diphosphate  (cytosol)
   Genes: ECOR11_cds_1619
   MetaNetX MNXR94777

9. Acyl-(acyl carrier protein):phosphate acyltransferase (C12:0)
   Dodecanoyl-ACP (n-C12:0ACP) + H+ + Phosphate -> Acyl carrier protein + Dodecanoly-phosphate (n-C12:0)  (cytosol)
   Genes: ECOR11_cds_1704 and ECOR11_cds_1708
   MetaNetX MNXR95395

10. Acyl-phosphate:glycerol-3-phosphate acyltransferase (C12:0)
   Dodecanoly-phosphate (n-C12:0) + Glycerol 3-phosphate -> 1-dodecanoyl-sn-glycerol 3-phosphate + H+ + Phosphate  (cytosol)
   Genes: ECOR11_cds_1317
   MetaNetX MNXR95869

11. 1-tetradecanoyl-sn-glycerol 3-phosphate O-acyltransferase (n-C12:0), EC 2.3.1.51
   1-dodecanoyl-sn-glycerol 3-phosphate + Dodecanoyl-ACP (n-C12:0ACP) -> Acyl carrier protein + 1,2-didodecanoyl-sn-glycerol 3-phosphate  (cytosol)
   Genes: ECOR11_cds_1353
   MetaNetX MNXR95558

12. CDP-diacylglycerol synthetase (n-C12:0), EC 2.7.7.41
   CTP + H+ + 1,2-didodecanoyl-sn-glycerol 3-phosphate -> CDP-1,2-didodecanoylglycerol + Diphosphate  (cytosol)
   Genes: ECOR11_cds_0496 or ECOR11_cds_3174
   MetaNetX MNXR97154

13. CDP-Diacylglycerol pyrophostatase (n-C12:0), EC 3.6.1.26
   CDP-1,2-didodecanoylglycerol + H2O -> CMP + 2 H+ + 1,2-didodecanoyl-sn-glycerol 3-phosphate  (cytosol)
   Genes: ECOR11_cds_3598
   MetaNetX MNXR96500

14. Phosphatidate phosphatase (n-C12:0)
   H2O + 1,2-didodecanoyl-sn-glycerol 3-phosphate -> 1,2-Diacyl-sn-glycerol (didodecanoyl, n-C12:0) + Phosphate  (cytosol)
   Genes: ECOR11_cds_2917
   MetaNetX MNXR102347

15. Diacylglycerol kinase (n-C12:0)
   1,2-Diacyl-sn-glycerol (didodecanoyl, n-C12:0) + ATP -> ADP + H+ + 1,2-didodecanoyl-sn-glycerol 3-phosphate  (cytosol)
   Genes: ECOR11_cds_2320
   MetaNetX MNXR97091

16. Phosphatidylglycerol synthase (n-C12:0), EC 2.7.8.5
   CDP-1,2-didodecanoylglycerol + Glycerol 3-phosphate -> CMP + H+ + Phosphatidylglycerophosphate (didodecanoyl, n-C12:0)  (cytosol)
   Genes: ECOR11_cds_2089
   MetaNetX MNXR102589

17. Phosphatidylglycerol phosphate phosphatase (n-C14:0), EC 3.1.3.27
   H2O + Phosphatidylglycerophosphate (didodecanoyl, n-C12:0) -> Phosphatidylglycerol (didodecanoyl, n-C12:0) + Phosphate  (cytosol)
   Genes: ECOR11_cds_1891 or ECOR11_cds_2917
   MetaNetX MNXR102560

18. Phosphatidylserine syntase (n-C12:0), EC 2.7.8.8
   CDP-1,2-didodecanoylglycerol + L-Serine -> CMP + H+ + Phosphatidylserine (didodecanoyl, n-C12:0)  (cytosol)
   Genes: ECOR11_cds_0004
   MetaNetX MNXR103266

19. Phosphatidylserine decarboxylase (n-C12:0), EC 4.1.1.65
   H+ + Phosphatidylserine (didodecanoyl, n-C12:0) -> CO2 + Phosphatidylethanolamine (didodecanoyl, n-C12:0)  (cytosol)
   Genes: ECOR11_cds_2525
   MetaNetX MNXR103229

20. Acylphosphatase (C12:0)
   Dodecanoly-phosphate (n-C12:0) + H2O -> Dodecanoate (n-C12:0) + 2 H+ + Phosphate  (cytosol)
   Genes: ECOR11_cds_0801
   MetaNetX MNXR95876

21. 2-acyl-glycerophospho-ethanolamine acyltransferase (n-C12:0)
   2-Acyl-sn-glycero-3-phosphoethanolamine (n-C12:0) + ATP + Dodecanoate (n-C12:0) -> AMP + Phosphatidylethanolamine (didodecanoyl, n-C12:0) + Diphosphate  (cytosol)
   Genes: ECOR11_cds_1619
   MetaNetX MNXR94757

22. 2-acyl-glycerophospho-glycerol acyltransferase (n-C12:0)
   2-Acyl-sn-glycero-3-phosphoglycerol (n-C12:0) + ATP + Dodecanoate (n-C12:0) -> AMP + Phosphatidylglycerol (didodecanoyl, n-C12:0) + Diphosphate  (cytosol)
   Genes: ECOR11_cds_1619
   MetaNetX MNXR94771

23. Acyl-(acyl carrier protein):phosphate acyltransferase (C14:1)
   H+ + Phosphate + Cis-tetradec-7-enoyl-[acyl-carrier protein] (n-C14:1) -> Acyl carrier protein + Tetradecanoyl-phosphate (n-C14:1)  (cytosol)
   Genes: ECOR11_cds_1704 and ECOR11_cds_1708
   MetaNetX MNXR95397

24. Acyl-phosphate:glycerol-3-phosphate acyltransferase (C14:1)
   Glycerol 3-phosphate + Tetradecanoyl-phosphate (n-C14:1) -> 1-tetradec-7-enoyl-sn-glycerol 3-phosphate + H+ + Phosphate  (cytosol)
   Genes: ECOR11_cds_1317
   MetaNetX MNXR95871

25. 1-tetradec-7-enoyl-sn-glycerol 3-phosphate O-acyltransferase (n-C14:1), EC 2.3.1.51
   1-tetradec-7-enoyl-sn-glycerol 3-phosphate + Cis-tetradec-7-enoyl-[acyl-carrier protein] (n-C14:1) -> Acyl carrier protein + 1,2-ditetradec-7-enoyl-sn-glycerol 3-phosphate  (cytosol)
   Genes: ECOR11_cds_1353
   MetaNetX MNXR95560

26. CDP-diacylglycerol synthetase (n-C14:1), EC 2.7.7.41
   CTP + H+ + 1,2-ditetradec-7-enoyl-sn-glycerol 3-phosphate -> CDP-1,2-ditetradec-7-enoylglycerol + Diphosphate  (cytosol)
   Genes: ECOR11_cds_0496 or ECOR11_cds_3174
   MetaNetX MNXR97156

27. CDP-Diacylglycerol pyrophostatase (n-C14:1), EC 3.6.1.26
   CDP-1,2-ditetradec-7-enoylglycerol + H2O -> CMP + 2 H+ + 1,2-ditetradec-7-enoyl-sn-glycerol 3-phosphate  (cytosol)
   Genes: ECOR11_cds_3598
   MetaNetX MNXR96502

28. Phosphatidate phosphatase (n-C14:1)
   H2O + 1,2-ditetradec-7-enoyl-sn-glycerol 3-phosphate -> 1,2-Diacyl-sn-glycerol (ditetradec-7-enoyl, n-C14:1) + Phosphate  (cytosol)
   Genes: ECOR11_cds_2917
   MetaNetX MNXR102349

29. Diacylglycerol kinase (n-C14:1)
   1,2-Diacyl-sn-glycerol (ditetradec-7-enoyl, n-C14:1) + ATP -> ADP + H+ + 1,2-ditetradec-7-enoyl-sn-glycerol 3-phosphate  (cytosol)
   Genes: ECOR11_cds_2320
   MetaNetX MNXR97093

30. Phosphatidylglycerol synthase (n-C14:1)
   CDP-1,2-ditetradec-7-enoylglycerol + Glycerol 3-phosphate -> CMP + H+ + Phosphatidylglycerophosphate (ditetradec-7-enoyl, n-C14:1)  (cytosol)
   Genes: ECOR11_cds_2089
   MetaNetX MNXR102591

31. Phosphatidylglycerol phosphate phosphatase (n-C14:1)
   H2O + Phosphatidylglycerophosphate (ditetradec-7-enoyl, n-C14:1) -> Phosphatidylglycerol (ditetradec-7-enoyl, n-C14:1) + Phosphate  (cytosol)
   Genes: ECOR11_cds_1891 or ECOR11_cds_2917
   MetaNetX MNXR102562

32. Phosphatidylserine syntase (n-C14:1)
   CDP-1,2-ditetradec-7-enoylglycerol + L-Serine -> CMP + H+ + Phosphatidylserine (ditetradec-7-enoyl, n-C14:1)  (cytosol)
   Genes: ECOR11_cds_0004
   MetaNetX MNXR103268

33. Phosphatidylserine decarboxylase (n-C14:1)
   H+ + Phosphatidylserine (ditetradec-7-enoyl, n-C14:1) -> CO2 + Phosphatidylethanolamine (ditetradec-7-enoyl, n-C14:1)  (cytosol)
   Genes: ECOR11_cds_2525
   MetaNetX MNXR103231

34. Acylphosphatase (C14:1)
   H2O + Tetradecanoyl-phosphate (n-C14:1) -> 2 H+ + Phosphate + Tetradecenoate (n-C14:1)  (cytosol)
   Genes: ECOR11_cds_0801
   MetaNetX MNXR95878

35. 2-acyl-glycerophospho-ethanolamine acyltransferase (n-C14:1)
   2-Acyl-sn-glycero-3-phosphoethanolamine (n-C14:1) + ATP + Tetradecenoate (n-C14:1) -> AMP + Phosphatidylethanolamine (ditetradec-7-enoyl, n-C14:1) + Diphosphate  (cytosol)
   Genes: ECOR11_cds_1619
   MetaNetX MNXR94759

36. 2-acyl-glycerophospho-glycerol acyltransferase (n-C14:1)
   2-Acyl-sn-glycero-3-phosphoglycerol (n-C14:1) + ATP + Tetradecenoate (n-C14:1) -> AMP + Phosphatidylglycerol (ditetradec-7-enoyl, n-C14:1) + Diphosphate  (cytosol)
   Genes: ECOR11_cds_1619
   MetaNetX MNXR94773

37. Acyl-(acyl carrier protein):phosphate acyltransferase (C16:1)
   H+ + Cis-hexadec-9-enoyl-[acyl-carrier protein] (n-C16:1) + Phosphate -> Acyl carrier protein + Hexadecanoyl-phosphate (n-C16:1)  (cytosol)
   Genes: ECOR11_cds_1704 and ECOR11_cds_1708
   MetaNetX MNXR95399

38. Acyl-phosphate:glycerol-3-phosphate acyltransferase (C16:1)
   Glycerol 3-phosphate + Hexadecanoyl-phosphate (n-C16:1) -> 1-hexadec-9-enoyl-sn-glycerol 3-phosphate + H+ + Phosphate  (cytosol)
   Genes: ECOR11_cds_1317
   MetaNetX MNXR95873

39. 1-hexadec-7-enoyl-sn-glycerol 3-phosphate O-acyltransferase (n-C16:1), EC 2.3.1.51
   1-hexadec-9-enoyl-sn-glycerol 3-phosphate + Cis-hexadec-9-enoyl-[acyl-carrier protein] (n-C16:1) -> Acyl carrier protein + 1,2-dihexadec-9-enoyl-sn-glycerol 3-phosphate  (cytosol)
   Genes: ECOR11_cds_1353
   MetaNetX MNXR95564

40. CDP-diacylglycerol synthetase (n-C16:1), EC 2.7.7.41
   CTP + H+ + 1,2-dihexadec-9-enoyl-sn-glycerol 3-phosphate -> CDP-1,2-dihexadec-9-enoylglycerol + Diphosphate  (cytosol)
   Genes: ECOR11_cds_0496 or ECOR11_cds_3174
   MetaNetX MNXR97159

41. CDP-Diacylglycerol pyrophostatase (n-C16:1), EC 3.6.1.26
   CDP-1,2-dihexadec-9-enoylglycerol + H2O -> CMP + 2 H+ + 1,2-dihexadec-9-enoyl-sn-glycerol 3-phosphate  (cytosol)
   Genes: ECOR11_cds_3598
   MetaNetX MNXR96505

42. Phosphatidate phosphatase (n-C16:1)
   H2O + 1,2-dihexadec-9-enoyl-sn-glycerol 3-phosphate -> 1,2-Diacyl-sn-glycerol (dihexadec-9-enoyl, n-C16:1) + Phosphate  (cytosol)
   Genes: ECOR11_cds_2917
   MetaNetX MNXR102353

43. Diacylglycerol kinase (n-C16:1)
   1,2-Diacyl-sn-glycerol (dihexadec-9-enoyl, n-C16:1) + ATP -> ADP + H+ + 1,2-dihexadec-9-enoyl-sn-glycerol 3-phosphate  (cytosol)
   Genes: ECOR11_cds_2320
   MetaNetX MNXR97097

44. Phosphatidylglycerol synthase (n-C16:1), EC 2.7.8.5
   CDP-1,2-dihexadec-9-enoylglycerol + Glycerol 3-phosphate -> CMP + H+ + Phosphatidylglycerophosphate (dihexadec-9-enoyl, n-C16:1)  (cytosol)
   Genes: ECOR11_cds_2089
   MetaNetX MNXR102594

45. Phosphatidylglycerol phosphate phosphatase (n-C16:1), EC 3.1.3.27
   H2O + Phosphatidylglycerophosphate (dihexadec-9-enoyl, n-C16:1) -> Phosphatidylglycerol (dihexadec-9-enoyl, n-C16:1) + Phosphate  (cytosol)
   Genes: ECOR11_cds_1891 or ECOR11_cds_2917
   MetaNetX MNXR102565

46. Phosphatidylserine syntase (n-C16:1), EC 2.7.8.8
   CDP-1,2-dihexadec-9-enoylglycerol + L-Serine -> CMP + H+ + Phosphatidylserine (dihexadec-9-enoyl, n-C16:1)  (cytosol)
   Genes: ECOR11_cds_0004
   MetaNetX MNXR103270

47. Phosphatidylserine decarboxylase (n-C16:1), EC 4.1.1.65
   H+ + Phosphatidylserine (dihexadec-9-enoyl, n-C16:1) -> CO2 + Phosphatidylethanolamine (dihexadec-9enoyl, n-C16:1)  (cytosol)
   Genes: ECOR11_cds_2525
   MetaNetX MNXR103233

48. Acylphosphatase (C16:1)
   H2O + Hexadecanoyl-phosphate (n-C16:1) -> 2 H+ + Hexadecenoate (n-C16:1) + Phosphate  (cytosol)
   Genes: ECOR11_cds_0801
   MetaNetX MNXR95880

49. 2-acyl-glycerophospho-ethanolamine acyltransferase (n-C16:1)
   2-Acyl-sn-glycero-3-phosphoethanolamine (n-C16:1) + ATP + Hexadecenoate (n-C16:1) -> AMP + Phosphatidylethanolamine (dihexadec-9enoyl, n-C16:1) + Diphosphate  (cytosol)
   Genes: ECOR11_cds_1619
   MetaNetX MNXR94761

50. 2-acyl-glycerophospho-glycerol acyltransferase (n-C16:1)
   2-Acyl-sn-glycero-3-phosphoglycerol (n-C16:1) + ATP + Hexadecenoate (n-C16:1) -> AMP + Phosphatidylglycerol (dihexadec-9-enoyl, n-C16:1) + Diphosphate  (cytosol)
   Genes: ECOR11_cds_1619
   MetaNetX MNXR94775

51. Aldose reductase (acetol)
   Acetol cytosol + H+ + NADH -> (R)-Propane-1,2-diol + NAD+  (cytosol)
   Genes: ECOR11_cds_3571
   MetaNetX MNXR95790

52. Glycerophosphodiester phosphodiesterase (Glycerophosphocholine), EC 3.1.4.2, 3.1.4.46
   Sn-Glycero-3-phosphocholine + H2O -> Choline + Glycerol 3-phosphate + H+  (cytosol)
   Genes: ECOR11_cds_2387
   Rhea 16061, 16062; KEGG R01030; MetaNetX MNXR100410

53. Glycerol-3-phosphate acyltransferase (C12:0), EC 2.3.1.15
   Dodecanoyl-ACP (n-C12:0ACP) + Glycerol 3-phosphate -> 1-dodecanoyl-sn-glycerol 3-phosphate + Acyl carrier protein  (cytosol)
   Genes: ECOR11_cds_2321 or (ECOR11_cds_1708 and ECOR11_cds_2321)
   MetaNetX MNXR99854

54. Glycerol-3-phosphate acyltransferase (C14:1), EC 2.3.1.15
   Glycerol 3-phosphate + Cis-tetradec-7-enoyl-[acyl-carrier protein] (n-C14:1) -> 1-tetradec-7-enoyl-sn-glycerol 3-phosphate + Acyl carrier protein  (cytosol)
   Genes: ECOR11_cds_2321 or (ECOR11_cds_1708 and ECOR11_cds_2321)
   MetaNetX MNXR99856

55. Glycerol-3-phosphate acyltransferase (C16:1), EC 2.3.1.15
   Glycerol 3-phosphate + Cis-hexadec-9-enoyl-[acyl-carrier protein] (n-C16:1) -> 1-hexadec-9-enoyl-sn-glycerol 3-phosphate + Acyl carrier protein  (cytosol)
   Genes: ECOR11_cds_2321 or (ECOR11_cds_1708 and ECOR11_cds_2321)
   MetaNetX MNXR99859

56. Phosphatidylglycerol synthase (n-C14:0)
   CDP-1,2-ditetradecanoylglycerol + Glycerol 3-phosphate -> CMP + H+ + Phosphatidylglycerophosphate (ditetradecanoyl, n-C14:0)  (cytosol)
   Genes: ECOR11_cds_2089
   MetaNetX MNXR102590

57. Phosphatidylglycerol phosphate phosphatase (n-C14:0)
   H2O + Phosphatidylglycerophosphate (ditetradecanoyl, n-C14:0) -> Phosphatidylglycerol (ditetradecanoyl, n-C14:0) + Phosphate  (cytosol)
   Genes: ECOR11_cds_1891 or ECOR11_cds_2917
   MetaNetX MNXR102561

58. Phosphatidylglycerol synthase (n-C16:0), EC 2.7.8.5
   CDP-1,2-dihexadecanoylglycerol + Glycerol 3-phosphate -> CMP + H+ + Phosphatidylglycerophosphate (dihexadecanoyl, n-C16:0)  (cytosol)
   Genes: ECOR11_cds_2089
   MetaNetX MNXR102592

59. Phosphatidylglycerol phosphate phosphatase (n-C16:0), EC 3.1.3.27
   H2O + Phosphatidylglycerophosphate (dihexadecanoyl, n-C16:0) -> Phosphatidylglycerol (dihexadecanoyl, n-C16:0) + Phosphate  (cytosol)
   Genes: ECOR11_cds_1891 or ECOR11_cds_2917
   MetaNetX MNXR102563

60. Phosphatidylglycerol synthase (n-C18:0), EC 2.7.8.5
   CDP-1,2-dioctadecanoylglycerol + Glycerol 3-phosphate -> CMP + H+ + Phosphatidylglycerophosphate (dioctadecanoyl, n-C18:0)  (cytosol)
   Genes: ECOR11_cds_2089
   MetaNetX MNXR102595

61. Phosphatidylglycerol phosphate phosphatase (n-C18:0), EC 3.1.3.27
   H2O + Phosphatidylglycerophosphate (dioctadecanoyl, n-C18:0) -> Phosphatidylglycerol (dioctadecanoyl, n-C18:0) + Phosphate  (cytosol)
   Genes: ECOR11_cds_1891 or ECOR11_cds_2917
   MetaNetX MNXR102566

62. Phosphatidylglycerol synthase (n-C18:1), EC 2.7.8.5
   CDP-1,2-dioctadec-11-enoylglycerol + Glycerol 3-phosphate -> CMP + H+ + Phosphatidylglycerophosphate (dioctadec-11-enoyl, n-C18:1)  (cytosol)
   Genes: ECOR11_cds_2089
   MetaNetX MNXR102596

63. Phosphatidylglycerol phosphate phosphatase (n-C18:1), EC 3.1.3.27
   H2O + Phosphatidylglycerophosphate (dioctadec-11-enoyl, n-C18:1) -> Phosphatidylglycerol (dioctadec-11-enoyl, n-C18:1) + Phosphate  (cytosol)
   Genes: ECOR11_cds_1891 or ECOR11_cds_2917
   MetaNetX MNXR102567

64. Glycerophosphodiester phosphodiesterase (Glycerophosphocholine), EC 3.1.4.2, 3.1.4.46
   Sn-Glycero-3-phosphocholine + H2O -> Choline + Glycerol 3-phosphate + H+  (periplasm)
   Genes: ECOR11_cds_0336
   Rhea 16061, 16062; KEGG R01030; MetaNetX MNXR100410

65. Glycerophosphodiester phosphodiesterase (Glycerophosphoserine), EC 3.1.4.46
   Glycerophosphoserine + H2O -> Glycerol 3-phosphate + H+ + L-Serine  (cytosol)
   Genes: ECOR11_cds_2387
   Rhea 29875, 29876; MetaNetX MNXR100412

66. Glycerophosphodiester phosphodiesterase (Glycerophosphoserine), EC 3.1.4.46
   Glycerophosphoserine + H2O -> Glycerol 3-phosphate + H+ + L-Serine  (periplasm)
   Genes: ECOR11_cds_0336
   Rhea 29875, 29876; MetaNetX MNXR100412

67. Glycerophosphodiester phosphodiesterase (Glycerophosphoinositol), EC 3.1.4.44
   Sn-Glycero-3-phospho-1-inositol + H2O -> Glycerol 3-phosphate + H+ + Myo-Inositol  (cytosol)
   Genes: ECOR11_cds_2387
   Rhea 16501, 16502; KEGG R01193; MetaNetX MNXR100414

68. CDPPT160
   CDP-1,2-dihexadecanoylglycerol + Myo-Inositol -> CMP + H+ + Phosphatidyl 1D myo inositol  (cytosol)
   Genes: ECOR11_cds_3175
   MetaNetX MNXR96560

69. Glycerophosphodiester phosphodiesterase (Glycerophosphoinositol), EC 3.1.4.44
   Sn-Glycero-3-phospho-1-inositol + H2O -> Glycerol 3-phosphate + H+ + Myo-Inositol  (periplasm)
   Genes: ECOR11_cds_0336
   Rhea 16501, 16502; KEGG R01193; MetaNetX MNXR100414

70. Lysophospholipase L2 (2-acylglycerophosphotidate, n-C12:0), EC 3.1.1.5
   2-dodecanoyl-sn-glycerol 3-phosphate + H2O -> Dodecanoate (n-C12:0) + Glycerol 3-phosphate + 2 H+  (cytosol)
   Genes: ECOR11_cds_3419
   MetaNetX MNXR101162

71. Lysophospholipase L2 (2-acylglycerophosphotidate, n-C14:1), EC 3.1.1.5
   2-tetradec-7-enoyl-sn-glycerol 3-phosphate + H2O -> Glycerol 3-phosphate + 2 H+ + Tetradecenoate (n-C14:1)  (cytosol)
   Genes: ECOR11_cds_3419
   MetaNetX MNXR101164

72. Lysophospholipase L2 (2-acylglycerophosphotidate, n-C16:1)
   2-hexadec-9-enoyl-sn-glycerol 3-phosphate + H2O -> Glycerol 3-phosphate + 2 H+ + Hexadecenoate (n-C16:1)  (cytosol)
   Genes: ECOR11_cds_3419
   MetaNetX MNXR101166

73. Lysophospholipase L2 (2-acylglycerophosphoethanolamine, n-C12:0)
   2-Acyl-sn-glycero-3-phosphoethanolamine (n-C12:0) + H2O -> Dodecanoate (n-C12:0) + Sn-Glycero-3-phosphoethanolamine + H+  (cytosol)
   Genes: ECOR11_cds_3419
   MetaNetX MNXR101183

74. Glycerophosphodiester phosphodiesterase (Glycerophosphoethanolamine), EC 3.1.4.2, 3.1.4.46
   Sn-Glycero-3-phosphoethanolamine + H2O -> Ethanolamine + Glycerol 3-phosphate + H+  (cytosol)
   Genes: ECOR11_cds_2387
   Rhea 29319, 29320; KEGG R01470; MetaNetX MNXR100411

75. Lysophospholipase L2 (2-acylglycerophosphoethanolamine, n-C14:1)
   2-Acyl-sn-glycero-3-phosphoethanolamine (n-C14:1) + H2O -> Sn-Glycero-3-phosphoethanolamine + H+ + Tetradecenoate (n-C14:1)  (cytosol)
   Genes: ECOR11_cds_3419
   MetaNetX MNXR101185

76. Lysophospholipase L2 (2-acylglycerophosphoethanolamine, n-C16:1)
   2-Acyl-sn-glycero-3-phosphoethanolamine (n-C16:1) + H2O -> Sn-Glycero-3-phosphoethanolamine + H+ + Hexadecenoate (n-C16:1)  (cytosol)
   Genes: ECOR11_cds_3419
   MetaNetX MNXR101187

77. Lysophospholipase L2 (2-acylglycerophosphoglycerol, n-C12:0)
   2-Acyl-sn-glycero-3-phosphoglycerol (n-C12:0) + H2O -> Dodecanoate (n-C12:0) + Glycerophosphoglycerol + H+  (cytosol)
   Genes: ECOR11_cds_3419
   MetaNetX MNXR101190

78. Glycerophosphodiester phosphodiesterase (Glycerophosphoglycerol), EC 3.1.4.46
   Glycerophosphoglycerol + H2O -> Glycerol 3-phosphate + Glycerol + H+  (cytosol)
   Genes: ECOR11_cds_2387
   MetaNetX MNXR100413

79. Lysophospholipase L2 (2-acylglycerophosphoglycerol, n-C14:1)
   2-Acyl-sn-glycero-3-phosphoglycerol (n-C14:1) + H2O -> Glycerophosphoglycerol + H+ + Tetradecenoate (n-C14:1)  (cytosol)
   Genes: ECOR11_cds_3419
   MetaNetX MNXR101192

80. Lysophospholipase L2 (2-acylglycerophosphoglycerol, n-C16:1)
   2-Acyl-sn-glycero-3-phosphoglycerol (n-C16:1) + H2O -> Glycerophosphoglycerol + H+ + Hexadecenoate (n-C16:1)  (cytosol)
   Genes: ECOR11_cds_3419
   MetaNetX MNXR101194